One subsystem of Citrobacter_youngae_Metacyc (JunGeng/Microbiota-D3), a genome-scale metabolic model of Citrobacter youngae: 3 reactions and 3 genes.

1. 7,8-diaminopelargonic acid synthase;7,8-diaminopelargonic acid aminotransferase, EC 2.6.1.62
   8-amino-7-oxononanoate + S-Adenosyl-L-methionine <=> 7,8-diaminopelargonate + S-adenosyl-4-methylsulfanyl-2-oxobutanoate  (system)
   Genes: WP_124021268.1

2. dethiobiotin synthetase, EC 6.3.3.3
   ATP + CO2 + 7,8-diaminopelargonate => ADP + dethiobiotin + 3 H+ + phosphate  (system)
   Genes: bioD [WP_005121161.1] or bioD [WP_048212217.1]

3. biotin synthase, EC 2.8.1.6
   dethiobiotin + 2 Reduced-2Fe-2S-Ferredoxins + 2 S-Adenosyl-L-methionine + S-sulfanyl-[sulfur acceptor] => biotin + 2 5'-deoxyadenosine + 2 L-methionine + 2 Oxidized-2Fe-2S-Ferredoxins + Unsulfurated-Sulfur-Acceptors  (system)
   Genes: WP_124021267.1

Subsystem: biotin biosynthesis from 8-amino-7-oxononanoate I